One subsystem of Gut microbiome atlas model msp_0206, a genome-scale metabolic model of Butyrivibrio crossotus (metagenomic species pangenome msp_0206): 3 reactions.
The model file names no subsystems; reactions are grouped by the subsystem or pathway that their identifiers have in BiGG, VMH, KEGG or MetaCyc, so a group may be only a fragment of its pathway.

- H2O + Inositol 1-phosphate => Phosphate + H+ + L-Inositol in the cytosol. myo-Inositol 1-phosphate phosphahydrolase (EC 3.1.3.25), no gene assigned.
- H2O + Inositol 4-phosphate => Phosphate + H+ + L-Inositol in the cytosol. myo-Inositol 4-phosphate phosphahydrolase (EC 3.1.3.25), no gene assigned.
- ATP + 1-Phosphatidyl-myo-inositol => ADP + Phosphatidylinositol 4-phosphate in the cytosol. ATP:1-Phosphatidyl-1D-myo-inositol 4-phosphotransferase (EC 2.7.1.67), no gene assigned.

Subsystem: Inositol phosphate metabolism